# Cardiolipin Biosynthesis CL(i-15:0/20:0/i-20:0/22:0) (PW248148)

Organism: Homo sapiens
Category: Metabolic

## Description
Cardiolipin (CL) is an important component of the inner mitochondrial membrane where it constitutes about 20% of the total lipid composition. It is essential for the optimal function of numerous enzymes that are involved in mitochondrial energy metabolism (Wikipedia). Cardiolipin biosynthesis occurs mainly in the mitochondria, but there also exists an alternative synthesis route for CDP-diacylglycerol that takes place in the endoplasmic reticulum. This second route may supplement this pathway. All membrane-localized enzymes are coloured dark green in the image. First, dihydroxyacetone phosphate (or glycerone phosphate) from glycolysis is used by the cytosolic enzyme glycerol-3-phosphate dehydrogenase [NAD(+)] to synthesize sn-glycerol 3-phosphate. Second, the mitochondrial outer membrane enzyme glycerol-3-phosphate acyltransferase esterifies an acyl-group to the sn-1 position of sn-glycerol 3-phosphate to form 1-acyl-sn-glycerol 3-phosphate (lysophosphatidic acid or LPA). Third, the enzyme 1-acyl-sn-glycerol-3-phosphate acyltransferase converts LPA into phosphatidic acid (PA or 1,2-diacyl-sn-glycerol 3-phosphate) by esterifying an acyl-group to the sn-2 position of the glycerol backbone. PA is then transferred to the inner mitochondrial membrane to continue cardiolipin synthesis. Fourth, magnesium-dependent phosphatidate cytidylyltransferase catalyzes the conversion of PA into CDP-diacylglycerol. Fifth, CDP-diacylglycerol--glycerol-3-phosphate 3-phosphatidyltransferase synthesizes phosphatidylglycerophosphate (PGP). Sixth, phosphatidylglycerophosphatase and protein-tyrosine phosphatase dephosphorylates PGP to form phosphatidylglycerol (PG). Last, cardiolipin synthase catalyzes the synthesis of cardiolipin by transferring a phosphatidyl group from a second CDP-diacylglycerol to PG. It requires a divalent metal cation cofactor.

## Proteins
Glycerol-3-phosphate dehydrogenase [NAD(+)], cytoplasmic (GPD1, P21695); 1-Acyl-sn-glycerol-3-phosphate acyltransferase epsilon (AGPAT5, Q9NUQ2); Phosphatidate cytidylyltransferase 2 (CDS2, O95674); CDP-diacylglycerol--glycerol-3-phosphate 3-phosphatidyltransferase, mitochondrial (PGS1, Q32NB8); Phosphatidylglycerophosphatase and protein-tyrosine phosphatase 1 (PTPMT1, Q8WUK0); Cardiolipin synthase (CRLS1, Q9UJA2); Glycerol-3-phosphate acyltransferase

## Genes in the diagram
GPAM

## Metabolites
Coenzyme A; Cytidine monophosphate; Cytidine triphosphate; Dihydroxyacetone phosphate; Eicosanoyl-CoA; Glycerol 3-phosphate; Hydrogen Ion; Isopentadecanoyl-CoA; LysoPA(i-15:0/0:0); NAD; NADH; PA(i-15:0/20:0); PG(16:0/16:0); Phosphate; Pyrophosphate; Water

## Reactions among these elements
1. Dihydroxyacetone phosphate + NADH => Glycerol 3-phosphate + NAD; catalysed by Glycerol-3-phosphate dehydrogenase [NAD(+)], cytoplasmic (GPD1)
2. Isopentadecanoyl-CoA + Glycerol 3-phosphate => Coenzyme A + LysoPA(i-15:0/0:0); catalysed by Glycerol-3-phosphate acyltransferase

## References
PMID 16678169, PMID 21173190, PMID 22409430, PMID 18238778, PMID 16460752